A KEGG organism pathway
Organism: Mycobacterium sp. VKM Ac-1817D (Prokaryotes > Bacteria > Actinomycetota > Mycobacterium)
Genes are placed on KEGG's reference pathway by orthology. The organism may not use every step.

[Reaction sequence 1]
1) Pimeloyl-[acyl-carrier protein] => 8-Amino-7-oxononanoate. Pimeloyl-[acyl-carrier protein] + L-Alanine <=> 8-Amino-7-oxononanoate + Acyl-carrier protein + CO2 (R10124, EC 2.3.1.47). Catalysed by 8-amino-7-oxononanoate synthase: G155_14560.
2) New starting compound: Pimeloyl-CoA => 8-Amino-7-oxononanoate. Pimeloyl-CoA + L-Alanine <=> 8-Amino-7-oxononanoate + CoA + CO2 (R03210, EC 2.3.1.47). Catalysed by 8-amino-7-oxononanoate synthase: G155_14560.
3) 8-Amino-7-oxononanoate => 7,8-Diaminononanoate. S-Adenosyl-L-methionine + 8-Amino-7-oxononanoate <=> S-Adenosyl-4-methylthio-2-oxobutanoate + 7,8-Diaminononanoate (R03231, EC 2.6.1.62). Catalysed by adenosylmethionine---8-amino-7-oxononanoate aminotransferase: G155_14555.
4) 7,8-Diaminononanoate => Dethiobiotin. ATP + 7,8-Diaminononanoate + CO2 <=> ADP + Orthophosphate + Dethiobiotin (R03182, EC 6.3.3.3). Catalysed by dethiobiotin synthetase: G155_14565.
5) Dethiobiotin => Biotin. Dethiobiotin + Sulfur donor + 2 S-Adenosyl-L-methionine + 2 e- + 2 H+ <=> Biotin + 2 L-Methionine + 2 5'-Deoxyadenosine (R01078, EC 2.8.1.6). Catalysed by biotin synthase: G155_14585.

[Further reactions]
* 3-Ketoglutaryl-[acp] methyl ester => 3-Hydroxyglutaryl-[acp] methyl ester. 3-Ketoglutaryl-[acp] methyl ester + NADPH + H+ <=> 3-Hydroxyglutaryl-[acp] methyl ester + NADP+ (R10116, EC 1.1.1.100). Catalysed by 3-oxoacyl-[acyl-carrier protein] reductase: G155_23385, G155_10625, G155_01920, G155_01120, G155_18785, G155_20720, fabG (G155_01485), G155_29790, G155_26330, G155_09905, G155_20790, G155_22760, G155_10750, G155_02640, G155_04190, G155_04230.
* 3-Ketopimeloyl-[acp] methyl ester => 3-Hydroxypimeloyl-[acp] methyl ester. 3-Ketopimeloyl-[acp] methyl ester + NADPH + H+ <=> 3-Hydroxypimeloyl-[acp] methyl ester + NADP+ (R10120, EC 1.1.1.100). Catalysed by 3-oxoacyl-[acyl-carrier protein] reductase: G155_23385, G155_10625, G155_01920, G155_01120, G155_18785, G155_20720, fabG, G155_29790, G155_26330, G155_09905, G155_20790, G155_22760, G155_10750, G155_02640, G155_04190, G155_04230.
* 8-Amino-7-(carboxyamino)nonanoate => Dethiobiotin. 8-Amino-7-(carboxyamino)nonanoate + ATP <=> Dethiobiotin + ADP + Orthophosphate (R12934, EC 6.3.3.3). Catalysed by dethiobiotin synthetase: G155_14565.
* Biotin => Biotinyl-5'-AMP. ATP + Biotin <=> Diphosphate + Biotinyl-5'-AMP (R01074, EC 6.3.4.15). Catalysed by BirA family transcriptional regulator, biotin operon repressor / biotin---[acetyl-CoA-carboxylase] ligase: G155_09260.
* Biotinyl-5'-AMP => Holo-[carboxylase]. Biotinyl-5'-AMP + Apo-[carboxylase] <=> AMP + Holo-[carboxylase] (R05145, EC 6.3.4.15). Catalysed by BirA family transcriptional regulator, biotin operon repressor / biotin---[acetyl-CoA-carboxylase] ligase: G155_09260.
* Biotin sulfoxide => Biotin. Biotin sulfoxide + NADPH + H+ <=> Biotin + NADP+ + H2O (R10127, EC 1.-.-.-). Catalysed by biotin/methionine sulfoxide reductase: G155_12815.

The pathway described above: Biotin metabolism - Mycobacterium sp. VKM Ac-1817D
KEGG pathway myv00780
Class: Metabolism > Metabolism of cofactors and vitamins

[Modules complete in this genome]
* Biotin biosynthesis, pimeloyl-ACP/CoA => biotin (M00123)
